EMBL GEMs Vibrio genomosp F6 str FF 238: Murein Recycling
Organism: Vibrio genomosp F6 str FF 238
30 reactions and 25 genes.
The model file names no subsystems; reactions are grouped by the subsystem or pathway that their identifiers have in BiGG, VMH, KEGG or MetaCyc, so a group may be only a fragment of its pathway.

- L-alanine-D-glutamate <=> L-alanine-L-glutamate in the cytosol. L-alanyl-gamma-glutamate epimerase (EC 5.1.1.20), no gene assigned.
- L-alanine-L-glutamate + H2O => L-Alanine + L-Glutamate in the cytosol. L-alanyl-gamma-L-glutamate peptidase (EC 3.4.13.18), encoded by WP_017051700.1.
- H2O + Two disacharide linked murein units, tripeptide crosslinked tetrapeptide (A2pm->D-ala) (middle of chain) => Two linked disacharide tetrapeptide and tripeptide murein units (uncrosslinked, middle of chain) in the periplasm. Murein D,D-endopeptidase (murein3px4p) (periplasm), encoded by WP_017054115.1.
- Two linked disacharide tetrapeptide and tripeptide murein units (uncrosslinked, middle of chain) => N-Acetyl-D-glucosamine(anhydrous)N-Acetylmuramyl-tripeptide + N-Acetyl-D-glucosamine(anhydrous)N-Acetylmuramyl-tetrapeptide in the periplasm. Murein lytic transglycosylase (murein4p3p) (periplasm), encoded by WP_017051319.1 or WP_017052516.1 or WP_017053104.1 or WP_017053963.1 or WP_017054025.1 or WP_040887304.1.
- N-Acetyl-D-glucosamine(anhydrous)N-Acetylmuramyl-tripeptide + H2O => L-alanine-D-glutamate-meso-2,6-diaminoheptanedioate + N-Acetyl-D-glucosamine(anhydrous)N-Acetylmuramic acid in the periplasm. N-Acetyl-D-glucosamine(anhydrous)N-Acetylmuramyl-tripeptide amidase (periplasm), encoded by WP_017051375.1.
- ATP [cytosol] + H2O [cytosol] + L-alanine-D-glutamate-meso-2,6-diaminoheptanedioate [periplasm] => L-alanine-D-glutamate-meso-2,6-diaminoheptanedioate [cytosol] + ADP [cytosol] + H+ [cytosol] + Phosphate [cytosol]. Tripeptide (LalaDgluMdap) transport via ABC system (periplasm), encoded by WP_017051494.1 and WP_017051495.1 and WP_017051496.1 and WP_017051497.1 and WP_017051498.1.
- L-alanine-D-glutamate-meso-2,6-diaminoheptanedioate + ATP + UDP-N-acetylmuramate => ADP + H+ + Phosphate + UDP-N-acetylmuramoyl-L-alanyl-D-gamma-glutamyl-meso-2,6-diaminopimelate in the cytosol. UDP-N-acetylmuramate:L-alanyl-gamma-D-glutamyl-meso-diaminopimelate ligase, encoded by WP_017051473.1.
- N-Acetyl-D-glucosamine(anhydrous)N-Acetylmuramic acid [periplasm] + H+ [periplasm] => N-Acetyl-D-glucosamine(anhydrous)N-Acetylmuramic acid [cytosol] + H+ [cytosol]. GlcNAc-anhMurNAc transport in via proton symport (periplasm), encoded by WP_017054020.1.
- N-Acetyl-D-glucosamine(anhydrous)N-Acetylmuramic acid + H2O => N-Acetyl-D-glucosamine + 1,6-anhydrous-N-Acetylmuramate in the cytosol. N-Acetyl-D-glucosamine(anhydrous)N-Acetylmuramyl beta -1,4-N-acetylglucosaminidase, encoded by WP_017053660.1.
- N-Acetyl-D-glucosamine + ATP => N-Acetyl-D-glucosamine 6-phosphate + ADP + H+ in the cytosol. N-acetylglucosamine kinase (EC 2.7.1.59), encoded by WP_017051574.1.
- 1,6-anhydrous-N-Acetylmuramate + ATP + H2O => N-acetylmuramate 6-phosphate + ADP + H+ in the cytosol. 1,6-anhydrous-N-Acetylmuramate kinase, encoded by WP_029203479.1.
- N-Acetyl-D-glucosamine(anhydrous)N-Acetylmuramyl-tripeptide [periplasm] + H+ [periplasm] => N-Acetyl-D-glucosamine(anhydrous)N-Acetylmuramyl-tripeptide [cytosol] + H+ [cytosol]. GlcNAc-anhMurNAc tripeptide transport in via proton symport (periplasm), encoded by WP_017054020.1.
- N-Acetyl-D-glucosamine(anhydrous)N-Acetylmuramyl-tripeptide + H2O => L-alanine-D-glutamate-meso-2,6-diaminoheptanedioate + N-Acetyl-D-glucosamine(anhydrous)N-Acetylmuramic acid in the cytosol. N-Acetyl-D-glucosamine(anhydrous)N-Acetylmuramyl-tripeptide amidase, encoded by WP_017054165.1.
- N-Acetyl-D-glucosamine(anhydrous)N-Acetylmuramyl-tripeptide + H2O => N-Acetyl-D-glucosamine + 1,6-anhydrous-N-Acetylmuramyl-tripeptide in the cytosol. N-Acetyl-D-glucosamine(anhydrous)N-Acetylmuramyl-tripeptide beta -1,4-N-acetylglucosaminidase, encoded by WP_017053660.1.
- 1,6-anhydrous-N-Acetylmuramyl-tripeptide + H2O => L-alanine-D-glutamate-meso-2,6-diaminoheptanedioate + 1,6-anhydrous-N-Acetylmuramate in the cytosol. Anhydrous-N-Acetylmuramyl-tripeptide amidase, encoded by WP_017054165.1.
- N-Acetyl-D-glucosamine(anhydrous)N-Acetylmuramyl-tetrapeptide + H2O => L-alanine-D-glutamate-meso-2,6-diaminoheptanedioate-D-alanine + N-Acetyl-D-glucosamine(anhydrous)N-Acetylmuramic acid in the periplasm. N-Acetyl-D-glucosamine(anhydrous)N-Acetylmuramyl-tetrapeptide amidase (periplasm), encoded by WP_017051375.1.
- ATP [cytosol] + H2O [cytosol] + L-alanine-D-glutamate-meso-2,6-diaminoheptanedioate-D-alanine [periplasm] => L-alanine-D-glutamate-meso-2,6-diaminoheptanedioate-D-alanine [cytosol] + ADP [cytosol] + H+ [cytosol] + Phosphate [cytosol]. Tetrapeptide (LalaDgluMdapDala) transport via ABC system (periplasm), encoded by WP_017051494.1 and WP_017051495.1 and WP_017051496.1 and WP_017051497.1 and WP_017051498.1.
- L-alanine-D-glutamate-meso-2,6-diaminoheptanedioate-D-alanine + ATP + UDP-N-acetylmuramate => ADP + H+ + Phosphate + UDP-N-acetylmuramoyl-L-alanyl-D-gamma-glutamyl-meso-2,6-diaminopimelate-D-alanine in the cytosol. UDP-N-acetylmuramate:L-alanyl-gamma-D-glutamyl-meso-diaminopimelate-D-alanine ligase, encoded by WP_017051473.1.
- H2O + UDP-N-acetylmuramoyl-L-alanyl-D-gamma-glutamyl-meso-2,6-diaminopimelate-D-alanine => D-Alanine + UDP-N-acetylmuramoyl-L-alanyl-D-gamma-glutamyl-meso-2,6-diaminopimelate in the cytosol. UDP-N-acetylmuramoyl-L-alanyl-D-gamma-glutamyl-meso-2,6-diaminopimelate-D-alanine L,D-carboxypeptidase, no gene assigned.
- N-Acetyl-D-glucosamine(anhydrous)N-Acetylmuramyl-tetrapeptide [periplasm] + H+ [periplasm] => N-Acetyl-D-glucosamine(anhydrous)N-Acetylmuramyl-tetrapeptide [cytosol] + H+ [cytosol]. GlcNAc-anhMurNAc tetrapeptide transport in via proton symport (periplasm), encoded by WP_017054020.1.
- N-Acetyl-D-glucosamine(anhydrous)N-Acetylmuramyl-tetrapeptide + H2O => L-alanine-D-glutamate-meso-2,6-diaminoheptanedioate-D-alanine + N-Acetyl-D-glucosamine(anhydrous)N-Acetylmuramic acid in the cytosol. N-Acetyl-D-glucosamine(anhydrous)N-Acetylmuramyl-tetrapeptide amidase, encoded by WP_017054165.1.
- N-Acetyl-D-glucosamine(anhydrous)N-Acetylmuramyl-tetrapeptide + H2O => N-Acetyl-D-glucosamine + 1,6-anhydrous-N-Acetylmuramyl-tetrapeptide in the cytosol. N-Acetyl-D-glucosamine(anhydrous)N-Acetylmuramyl-tetrapeptide beta -1,4-N-acetylglucosaminidase, encoded by WP_017053660.1.
- 1,6-anhydrous-N-Acetylmuramyl-tetrapeptide + H2O => L-alanine-D-glutamate-meso-2,6-diaminoheptanedioate-D-alanine + 1,6-anhydrous-N-Acetylmuramate in the cytosol. Anhydrous-N-Acetylmuramyl-tetrapeptide amidase, encoded by WP_017054165.1.
- H2O + Two disacharide linked murein units, pentapeptide crosslinked tetrapeptide (A2pm->D-ala) (middle of chain) => Two linked disacharide pentapeptide and tetrapeptide murein units (uncrosslinked, middle of chain) in the periplasm. Murein D,D-endopeptidase (murein5px4p) (periplasm), encoded by WP_017054115.1.
- H2O + Three disacharide linked murein units (tetrapeptide crosslinked tetrapeptide (A2pm->D-ala) & tetrapeptide corsslinked tetrapeptide (A2pm->D-ala)) (middle of chain) => Three disacharide linked murein units (tetrapeptide crosslinked tetrapeptide (A2pm->D-ala), one uncrosslinked tetrapaptide) (middle of chain) in the periplasm. Murein D,D-endopeptidase (murein4px4px4p) (periplasm), encoded by WP_017054115.1.
- Three disacharide linked murein units (tetrapeptide crosslinked tetrapeptide (A2pm->D-ala), one uncrosslinked tetrapaptide) (middle of chain) => N-Acetyl-D-glucosamine(anhydrous)N-Acetylmuramyl-tetrapeptide + Two disacharide linked murein units, tetrapeptide corsslinked tetrapeptide (A2pm->D-ala) (middle of chain) in the periplasm. Murein lytic transglycosylase (murein4px4p4p) (periplasm), encoded by WP_017051319.1 or WP_017052516.1 or WP_017053104.1 or WP_017053963.1 or WP_017054025.1 or WP_040887304.1.
- H2O + Two disacharide linked murein units, tetrapeptide corsslinked tetrapeptide (A2pm->D-ala) (middle of chain) => Two linked disacharide tetrapeptide murein units (uncrosslinked, middle of chain) in the periplasm. Murein D,D-endopeptidase (murein4px4p) (periplasm), encoded by WP_017054115.1.
- Two linked disacharide tetrapeptide murein units (uncrosslinked, middle of chain) => 2 N-Acetyl-D-glucosamine(anhydrous)N-Acetylmuramyl-tetrapeptide in the periplasm. Murein lytic transglycosylase (murein4p4p) (periplasm), encoded by WP_017051319.1 or WP_017052516.1 or WP_017053104.1 or WP_017053963.1 or WP_017054025.1 or WP_040887304.1.
- H2O + Two disacharide linked murein units, pentapeptide corsslinked tripeptide (A2pm->A2pm) (middle of chain) => Two linked disacharide pentapeptide and tripeptide murein units (uncrosslinked, middle of chain) in the periplasm. Murein L,D-endopeptidase (murein5px3p) (periplasm), encoded by WP_017052970.1 or WP_017053092.1 or WP_017054184.1 or WP_017054239.1 or WP_029203449.1.
- Two linked disacharide tripeptide murein units (uncrosslinked, middle of chain) => 2 N-Acetyl-D-glucosamine(anhydrous)N-Acetylmuramyl-tripeptide in the periplasm. Murein lytic transglycosylase (murein3p3p) (periplasm), encoded by WP_017051319.1 or WP_017052516.1 or WP_017053104.1 or WP_017053963.1 or WP_017054025.1 or WP_040887304.1.